One subsystem of AGORA2 Salmonella enterica subsp enterica serovar Agona str 64 H 00, a genome-scale metabolic model of Salmonella enterica subsp enterica serovar Agona str 64 H 00, version 2.01: 13 reactions and 12 genes.

reaction | equation | compartment | EC | gene rule | PMID
ATP:Pantothenate 4-Phosphotransferase | ATP + pantetheine <=> ADP + proton + Pantetheine 4-phosphate | cytosol | 2.7.1.33 | 1265632.3.3519_7.peg | -
Phosphopantetheine Adenylyltransferase (Ec 2.7.7.3) | ATP + proton + Pantetheine 4-phosphate => Dephospho-CoA + Diphosphate | cytosol | - | 1265632.3.1495_15.peg | -
Dephospho Coenzyme A Kinase | ATP + Dephospho-CoA => ADP + Coenzyme A + proton | cytosol | 2.7.1.24 | 1265632.3.1138_12.peg | -
2 dehydropantoate formaldehyde lyase 3 methyl 2 oxobutanoate forming | 2-Dehydropantoate <=> 3-methyl-2-oxobutanoate + formaldehyde | cytosol | - | SA64_RS28330 | -
3-methyl-2-oxobutanoate hydroxymethyltransferase | 3-methyl-2-oxobutanoate + Water + 5,10-Methylenetetrahydrofolate => 2-Dehydropantoate + 5,6,7,8-Tetrahydrofolate | cytosol | 2.1.2.11 | 1265632.3.4242.peg | -
2-dehydropantoate 2-reductase | 2-Dehydropantoate + proton + Nicotinamide adenine dinucleotide phosphate - reduced => Nicotinamide adenine dinucleotide phosphate + (R)-Pantoate | cytosol | 1.1.1.169 | 1265632.3.2055.peg or 1265632.3.807.peg | -
pantothenate synthase | beta-alanine + ATP + (R)-Pantoate => AMP + proton + (R)-Pantothenate + Diphosphate | cytosol | 6.3.2.1 | 1265632.3.4243.peg | -
Pantothenate Kinase | ATP + (R)-Pantothenate => D-4-Phosphopantothenate + ADP + proton | cytosol | 2.7.1.33 | 1265632.3.3519_7.peg | -
Phosphopantothenate-Cysteine Ligase | D-4-Phosphopantothenate + ATP + L-cysteine => N-((R)-4-Phosphopantothenoyl)-L-cysteine + AMP + proton + Diphosphate | cytosol | 6.3.2.-, 6.3.2.5 | SA64_RS13725 | -
Phosphopantothenoylcysteine Decarboxylase | N-((R)-4-Phosphopantothenoyl)-L-cysteine + proton => Carbon dioxide + Pantetheine 4-phosphate | cytosol | 4.1.1.36 | 1265632.3.1490.peg | -
(R)-4-Phosphopantothenate:L-Cysteine Ligase Ec:6.3.2.5 | D-4-Phosphopantothenate + CTP + L-cysteine => N-((R)-4-Phosphopantothenoyl)-L-cysteine + CMP + proton + Diphosphate | cytosol | 6.3.2.5 | 1265632.3.1490.peg | -
acyl-carrier protein synthase | apoprotein + Coenzyme A => acyl carrier protein + proton + adenosine 3,5-bismonophosphate(4-) | cytosol | 2.7.8.7 | SA64_RS16295 | -
[acyl-carrier-protein] phosphodiesterase | acyl carrier protein + Water => apoprotein + proton + Pantetheine 4-phosphate | cytosol | 3.1.4.14 | SA64_RS10465 | -

Genes: SA64_RS28330, SA64_RS16295, SA64_RS10465, 1265632.3.1138_12.peg, 1265632.3.2055.peg, 1265632.3.807.peg, 1265632.3.4242.peg, 1265632.3.4243.peg, 1265632.3.3519_7.peg, 1265632.3.1490.peg, SA64_RS13725, 1265632.3.1495_15.peg

Subsystem: CoA synthesis